GEM_coregens_L_crispatus_in_MRS (Wannesvb/2025_GEMS_syncom_vagina): Alanine and Aspartate Metabolism
Organism: an organism or community that the file does not name
3 reactions and 3 genes.
The model file names no subsystems; reactions are grouped by the subsystem or pathway that their identifiers have in BiGG, VMH, KEGG or MetaCyc, so a group may be only a fragment of its pathway.

reaction | equation | compartment | EC | gene rule | PMID
Alanine racemase | L-Alanine <=> D-Alanine | cytosol | 5.1.1.1 | GCF_022456835_1_ASM2245683v1_protein_faa_WP_005721640_1 | -
L-asparaginase | L-Asparagine + H2O => L-Aspartate + Ammonium | cytosol | 3.5.1.1, 3.5.1.38, 3.5.5.4 | GCF_022456875_1_ASM2245687v1_protein_faa_WP_005726956_1 | -
Asparagine synthase (glutamine-hydrolysing) | L-Aspartate + ATP + L-Glutamine + H2O => AMP + L-Asparagine + L-Glutamate + H+ + Diphosphate | cytosol | 6.3.5.4 | GCF_027158765_1_ASM2715876v1_protein_faa_WP_060464024_1 | -

Genes: GCF_022456835_1_ASM2245683v1_protein_faa_WP_005721640_1, GCF_022456875_1_ASM2245687v1_protein_faa_WP_005726956_1, GCF_027158765_1_ASM2715876v1_protein_faa_WP_060464024_1